1796616.0 (lanl/friendlyNets): Glycerophospholipid metabolism
Organism: Blautia pseudococcoides
6 reactions and 8 genes.
The model file names no subsystems; reactions are grouped by the subsystem or pathway that their identifiers have in BiGG, VMH, KEGG or MetaCyc, so a group may be only a fragment of its pathway.

- Glycerophosphocholine + H2O → Choline + H+ + Glycerol-3-phosphate in the cytosol. sn-Glycero-3-phosphocholine glycerophosphohydrolase (EC 3.1.4.2, 3.1.4.46), encoded by QQQ92392.1 or QQQ92458.1 or QQQ93769.1.
- NADP + Glycerol-3-phosphate ⇌ NADPH + H+ + Glycerone-phosphate in the cytosol. sn-Glycerol-3-phosphate:NADP+ 2-oxidoreductase (EC 1.1.1.94), encoded by QQQ92806.1.
- NAD + Glycerol-3-phosphate ⇌ NADH + H+ + Glycerone-phosphate in the cytosol. sn-Glycerol-3-phosphate:NAD+ 2-oxidoreductase (EC 1.1.1.8, 1.1.1.94), encoded by QQQ92806.1.
- CTP + Glycerol-3-phosphate → PPi + CDPglycerol in the cytosol. CTP:sn-glycerol-3-phosphate cytidylyltransferase (EC 2.7.7.39), encoded by QQQ92277.1.
- H2O + Glycerophosphoethanolamine → H+ + Glycerol-3-phosphate + Aminoethanol in the cytosol. sn-Glycero-3-phosphoethanolamine glycerophosphohydrolase (EC 3.1.4.2, 3.1.4.46), encoded by QQQ92392.1 or QQQ92458.1 or QQQ93769.1.
- Aminoethanol → Acetaldehyde + NH3 in the cytosol. ethanolamine ammonia-lyase (acetaldehyde-forming) (EC 4.3.1.7), encoded by QQQ92966.1 or QQQ92965.1 or QQQ92964.1.

Genes: QQQ92966.1, QQQ92965.1, QQQ92964.1, QQQ92806.1, QQQ92392.1, QQQ92458.1, QQQ93769.1, QQQ92277.1